AA1 (Toepfer-Lab/C7-maize-syncom): genome-scale metabolic model of an organism or community that the file does not name
File AA1.xml in the GitHub repository Toepfer-Lab/C7-maize-syncom.

The model has 2263 reactions, 1513 metabolites and 971 genes. Metabolites by compartment: cytosol 993, periplasm 269, extracellular space 251.
The model file names no subsystems; reactions are grouped by the subsystem or pathway that their identifiers have in BiGG, VMH, KEGG or MetaCyc, so a group may be only a fragment of its pathway.

Subsystems (reactions, genes):
- Exchange and demand reactions: 254, 0
- Transport, Inner Membrane: 207, 94
- Cofactor and Prosthetic Group Biosynthesis: 119, 116
- Transport: 112, 63
- Fatty Acid Metabolism: 106, 9
- Glycerophospholipid metabolism: 104, 24
- Transport, Outer Membrane Porin: 102, 6
- Nucleotide Salvage Pathway: 94, 78
- Alternate Carbon Metabolism: 91, 91
- PHAs Metabolism: 80, 4
- Transport, Outer Membrane: 69, 19
- Membrane Lipid Metabolism: 53, 16
- Cell Envelope Biosynthesis: 45, 34
- Inorganic Ion Transport and Metabolism: 43, 47
- Arginine and proline metabolism: 42, 34
- Transport, extracellular: 34, 20
- Oxidative Phosphorylation: 30, 53
- Amino Acid Metabolism: 27, 4
- Murein Recycling: 26, 26
- Purine and Pyrimidine Biosynthesis: 25, 26
- Valine, leucine, and isoleucine metabolism: 23, 18
- Glycolysis / Gluconeogenesis: 23, 29
- Tyrosine, Tryptophan, and Phenylalanine Metabolism: 21, 25
- Methionine Metabolism: 18, 20
- Histidine metabolism: 17, 15
- Transport, solvent extrusion: 17, 12
- Pyruvate metabolism: 16, 17
- Threonine and Lysine Metabolism: 16, 18
- Pentose phosphate pathway: 14, 11
- Alternate Carbon and Nitrogen source, Amines and Polyamines Metabolism: 13, 7
- Citric Acid Cycle: 12, 17
- Butanoate metabolism: 11, 8
- Folate Metabolism: 11, 18
- Xenobiotic tolerance: 11, 7
- Valine, leucine and isoleucine degradation: 11, 14
- Lipopolysaccharide Biosynthesis / Recycling: 11, 9
- Murein Biosynthesis: 11, 11
- Reactions with no subsystem: 10, 8
- Lysine metabolism: 10, 8
- Glycine and Serine Metabolism: 10, 11
- Alternate Carbon and Nitrogen source, D Amino acids Metabolism: 9, 1
- Alanine and Aspartate Metabolism: 9, 13
- Aromatic Compound degradation: 9, 3
- Aromatic Compounds Degradation, B Ketoadipate pathway: 8, 10
- Nucleotide Metabolism: 8, 4
- Cysteine Metabolism: 8, 10
- Metabolite Repair: 8, 2
- Fructose and mannose metabolism: 7, 5
- Phenylalanine, tyrosine and tryptophan biosynthesis: 7, 6
- Starch and sucrose metabolism: 7, 7
- Fatty acid activation: 7, 1
- Iron uptake and metabolism: 7, 10
- Anaplerotic Reactions: 7, 8
- Fatty Acid Degradation: 6, 4
- Nitrogen metabolism: 6, 7
- Glycine, serine and threonine metabolism: 6, 8
- Methylglyoxal Metabolism: 6, 13
- Secondary transporters: 6, 4
- Cofactor and Prosthetic Group Metabolism: 6, 9
- Lipid Metabolism: 5, 2
- Transport, ABC system: 5, 3
- Sulfur metabolism: 5, 3
- Heavy Metal Tolerance: 5, 4
- Tyrosine metabolism: 4, 6
- Vitamins and Cofactor Biosynthesis: 4, 2
- Selenoamino acid metabolism: 4, 2
- Redox Metabolism: 4, 5
- Alternate Carbon and Nitrogen source, Nucleotide Metabolism: 4, 1
- Propanoate metabolism: 4, 3
- Glutamate metabolism: 4, 5
- penicillin breakdown: 3, 0
- Lipids: 3, 4
- Riboflavin metabolism: 3, 5
- Nucleotides: 3, 2
- Purine metabolism: 3, 3
- Tryptophan metabolism: 3, 4
- Pyrimidine metabolism: 3, 2
- Galactose metabolism: 3, 2
- Glyoxylate and dicarboxylate metabolism: 3, 4
- Central Metabolism: 3, 5
- Fatty acid synthesis: 3, 2
- Mannan Metabolism: 3, 1
- Alternate Carbon and Nitrogen source, Dipeptide Metabolism: 2, 1
- Energy Production and Conversion: 2, 2
- Other Amino Acid Metabolism: 2, 1
- Purine synthesis: 2, 1
- Purine metabolism (De novo): 2, 2
- TCA cycle: 2, 3
- Stickland Reaction: 2, 1
- Glycerolipid metabolism: 2, 5
- Carbohydrate Metabolism: 2, 2
- ROS Detoxification: 2, 5
- Fatty acid biosynthesis: 2, 1
- Folate biosynthesis: 2, 2
- NAD Metabolism: 2, 2
- Glucan Metabolism: 2, 2
- Terpenoid backbone biosynthesis: 2, 2
- Amino acids and related molecules: 2, 1
- Amino acid metabolism: Valine, Leucine and Isoleucine biosynthesis: 2, 1
- Channel-type facilitator: 2, 3
- Biomass and maintenance functions: 2, 2
- Gluconeogenesis: 2, 2
- Carbohydrates and related molecules: 2, 1
- Phenylalanine metabolism: 2, 2
- Inorganic polyphosphates metabolism: 2, 1
- Vitamin B6 metabolism: 2, 2
- Xylan Metabolism: 2, 2
- Benzoate degradation: 1, 1
- Urea cycle and metabolism of amino groups: 1, 2
- Cofactor and Prosthetic Group Biosynthesis, Thiamine Metabolism: 1, 0
- Glyoxylate Metabolism: 1, 0
- Vitamins & Cofactor Biosynthesis: 1, 1
- Alternate Carbon, Butanediol Metabolism: 1, 1
- Coenzymes and prosthetic groups: 1, 1
- IMP Biosynthesis: 1, 0
- Ubiquinone Biosynthesis: 1, 1
- beta-Alanine metabolism: 1, 1
- Cofactor and Prosthetic Group Biosynthesis, Pantothenate and CoA Biosynthesis: 1, 1
- ATP-driven transport: 1, 1
- Cell Envelope Biosynthesis, Cellulose Metabolism: 1, 1
- Carbon metabolism: 1, 1
- Membrane bioenergetics: 1, 0
- Lysine biosynthesis: 1, 1
- Pyrimidine catabolism: 1, 1
- Methionine Salvage: 1, 1
- Methane metabolism: 1, 2
- Glycolysis: 1, 3
- Alternate Carbon, Ascorbate and Aldarate Metabolism: 1, 0
- Amino acid metabolism: Alanine, Aspartate and Glutamate metabolism: 1, 1
- Glutathione metabolism: 1, 3
- Citrate cycle (TCA cycle): 1, 1
- Fatty acid elongation: 1, 2
- L-alpha-aminoadipic acid (L-AAA) biosynthesis: 1, 0
- Laminarine Metabolism: 1, 2
- Alternate Carbon: 1, 1
- Inositol Metabolism: 1, 1
- Cofactor biosynthesis: Folate biosynthesis: 1, 1
- Nicotinate and nicotinamide metabolism: 1, 1
- Other: 1, 0
- NO3 transport: 1, 0
- Lysine degradation: 1, 1
- Photorespiration/Glyoxylate Degredation: 1, 1
- Glyoxylate Biosynthesis: 1, 0
- Aromatic Compounds Degradation, Homogentisate pathway: 1, 2
- Translation: 1, 2
- Pyridoxine Metabolism: 1, 1
- Oxidoreduction of electron transfer metabolites: 1, 0
- Phosphate and sulfur: 1, 1
- Aminosugar metabolism: 1, 0
- Nucleotides and nucleic acids: 1, 1

Biomass reaction Biomass reaction: 0.000223 10-Formyltetrahydrofolate [cytosol] + 0.513689 L-Alanine [cytosol] + 0.000223 S-Adenosyl-L-methionine [cytosol] + 0.295792 L-Arginine [cytosol] + 0.241055 L-Asparagine [cytosol] + 0.241055 L-Aspartate [cytosol] + 54.1248 ATP [cytosol] + 0.005205 Calcium [cytosol] + 0.005205 Chloride [cytosol] + 0.000576 Coenzyme A [cytosol] + 0.0001 Co2+ [cytosol] + 0.133508 CTP [cytosol] + 0.000709 Copper [cytosol] + 0.09158 L-Cysteine [cytosol] + 0.026166 DATP [cytosol] + 0.027017 DCTP [cytosol] + 0.027017 DGTP [cytosol] + 0.026166 DTTP [cytosol] + 0.000223 Flavin adenine dinucleotide oxidized [cytosol] + 0.006715 Fe2+ [cytosol] + 0.007808 Iron (Fe3+) [cytosol] + 0.26316 L-Glutamine [cytosol] + 0.26316 L-Glutamate [cytosol] + 0.612638 Glycine [cytosol] + 0.215096 GTP [cytosol] + 48.6015 H2O [cytosol] + 0.094738 L-Histidine [cytosol] + 0.290529 L-Isoleucine [cytosol] + 0.195193 Potassium [cytosol] + 0.019456 KDO(2)-lipid IV(A) [periplasm] + 0.450531 L-Leucine [cytosol] + 0.343161 L-Lysine [cytosol] + 0.153686 L-Methionine [cytosol] + 0.008675 Magnesium [cytosol] + 0.000223 5,10-Methylenetetrahydrofolate [cytosol] + 0.000691 Manganese [cytosol] + 0.013894 Two disacharide linked murein units, pentapeptide crosslinked tetrapeptide (A2pm->D-ala) (middle of chain) [periplasm] + 0.001831 Nicotinamide adenine dinucleotide [cytosol] + 0.000447 Nicotinamide adenine dinucleotide phosphate [cytosol] + 0.017868 Phosphatidylethanolamine (dihexadecanoyl, n-C16:0) [cytosol] + 0.045946 Phosphatidylethanolamine (dihexadecanoyl, n-C16:0) [periplasm] + 0.054154 Phosphatidylethanolamine (dihexadec-9enoyl, n-C16:1) [cytosol] + 0.02106 Phosphatidylethanolamine (dihexadec-9enoyl, n-C16:1) [periplasm] + 0.185265 L-Phenylalanine [cytosol] + 0.000223 Protoheme [cytosol] + 0.221055 L-Proline [cytosol] + 0.000223 Pyridoxal 5'-phosphate [cytosol] + 0.000223 Riboflavin [cytosol] + 0.215792 L-Serine [cytosol] + 0.004338 Sulfate [cytosol] + 0.000223 5,6,7,8-Tetrahydrofolate [cytosol] + 0.000223 Thiamine diphosphate [cytosol] + 0.253687 L-Threonine [cytosol] + 0.056843 L-Tryptophan [cytosol] + 0.137896 L-Tyrosine [cytosol] + 0.144104 UTP [cytosol] + 0.423162 L-Valine [cytosol] + 0.000341 Zinc [cytosol] + 0.0001 Ubiquinol-8 [cytosol] => 53.95 ADP [cytosol] + 53.95 H+ [cytosol] + 53.9457 Phosphate [cytosol] + 0.773903 Diphosphate [cytosol]